# Carbon fixation in photosynthetic organisms - Yersinia pestis Pestoides F (biovar Antiqua)
KEGG pathway ypp00710
Organism: Yersinia pestis Pestoides F (biovar Antiqua) (Prokaryotes > Bacteria > Enterobacteria > Yersinia)
The steps and any description are KEGG's general ones. This genome's genes are matched to them by orthology.
Class: Metabolism > Energy metabolism

CAM (Crassulacean acid metabolism), dark (module M00168, complete in this genome)
(1) Phosphoenolpyruvate + CO2 => Oxaloacetate. Orthophosphate + Oxaloacetate <=> H2O + Phosphoenolpyruvate + CO2 (R00345, EC 4.1.1.31). Catalysed by phosphoenolpyruvate carboxylase: YPDSF_3539.
(2) Oxaloacetate => (S)-Malate. (S)-Malate + NAD+ <=> Oxaloacetate + NADH + H+ (R00342, EC 1.1.1.37). Catalysed by malate dehydrogenase: YPDSF_3565.

Reductive pentose phosphate cycle (Calvin cycle) (module M00165, partly present)
(1) CO2 + D-Ribulose 1,5-bisphosphate => 3-Phospho-D-glycerate. Reaction R00024. No gene is listed for this step.
(2) 3-Phospho-D-glycerate => 3-Phospho-D-glyceroyl phosphate. ATP + 3-Phospho-D-glycerate <=> ADP + 3-Phospho-D-glyceroyl phosphate (R01512, EC 2.7.2.3). Catalysed by phosphoglycerate kinase: YPDSF_0592.
(3) 3-Phospho-D-glyceroyl phosphate => D-Glyceraldehyde 3-phosphate. D-Glyceraldehyde 3-phosphate + Orthophosphate + NAD+ <=> 3-Phospho-D-glyceroyl phosphate + NADH + H+ (R01061, EC 1.2.1.12). Catalysed by glyceraldehyde 3-phosphate dehydrogenase (phosphorylating): YPDSF_0977.
(4) D-Glyceraldehyde 3-phosphate <=> Glycerone phosphate (R01015, EC 5.3.1.1). Catalysed by triosephosphate isomerase (TIM): YPDSF_3818.
(5) D-Glyceraldehyde 3-phosphate + Glycerone phosphate => D-Fructose 1,6-bisphosphate. D-Fructose 1,6-bisphosphate <=> Glycerone phosphate + D-Glyceraldehyde 3-phosphate (R01068, EC 4.1.2.13). Catalysed by fructose-bisphosphate aldolase, class II: YPDSF_0593, YPDSF_3324.
(6) D-Fructose 1,6-bisphosphate => D-Fructose 6-phosphate. D-Fructose 1,6-bisphosphate + H2O <=> D-Fructose 6-phosphate + Orthophosphate (R00762, EC 3.1.3.11). Catalysed by fructose-1,6-bisphosphatase II: YPDSF_3814; fructose-1,6-bisphosphatase I: YPDSF_3569.
(7) D-Fructose 6-phosphate + D-Glyceraldehyde 3-phosphate <=> D-Erythrose 4-phosphate + D-Xylulose 5-phosphate (R01067, EC 2.2.1.1). Catalysed by transketolase: YPDSF_0589, YPDSF_3046, YPDSF_3047.
(8) D-Erythrose 4-phosphate + Glycerone phosphate => Sedoheptulose 1,7-bisphosphate. Sedoheptulose 1,7-bisphosphate <=> Glycerone phosphate + D-Erythrose 4-phosphate (R01829, EC 4.1.2.13). Catalysed by fructose-bisphosphate aldolase, class II: YPDSF_0593, YPDSF_3324.
(9) From the product of step 7: D-Erythrose 4-phosphate + D-Fructose 6-phosphate => Sedoheptulose 7-phosphate + D-Glyceraldehyde 3-phosphate. Sedoheptulose 7-phosphate + D-Glyceraldehyde 3-phosphate <=> D-Erythrose 4-phosphate + D-Fructose 6-phosphate (R08575, EC 2.2.1.2). Catalysed by transaldolase: YPDSF_3169.
(10) From the product of step 8: Sedoheptulose 1,7-bisphosphate => Sedoheptulose 7-phosphate. Reaction R01845. No gene is listed for this step.
(11) Sedoheptulose 7-phosphate + D-Glyceraldehyde 3-phosphate <=> D-Ribose 5-phosphate + D-Xylulose 5-phosphate (R01641, EC 2.2.1.1). Catalysed by transketolase: YPDSF_0589, YPDSF_3046, YPDSF_3047.
(12) D-Ribose 5-phosphate <=> D-Ribulose 5-phosphate (R01056, EC 5.3.1.6). Catalysed by ribose 5-phosphate isomerase A: YPDSF_0598, YPDSF_2404; ribose 5-phosphate isomerase B: YPDSF_3008.
(13) From the product of step 11: D-Xylulose 5-phosphate => D-Ribulose 5-phosphate. D-Ribulose 5-phosphate <=> D-Xylulose 5-phosphate (R01529, EC 5.1.3.1). Catalysed by ribulose-phosphate 3-epimerase: YPDSF_0082.
(14) D-Ribulose 5-phosphate => D-Ribulose 1,5-bisphosphate. ATP + D-Ribulose 5-phosphate <=> ADP + D-Ribulose 1,5-bisphosphate (R01523, EC 2.7.1.19). Catalysed by phosphoribulokinase: YPDSF_0103.

Further reactions
  Oxaloacetate => Phosphoenolpyruvate. ATP + Oxaloacetate <=> ADP + Phosphoenolpyruvate + CO2 (R00341, EC 4.1.1.49). Catalysed by phosphoenolpyruvate carboxykinase (ATP): YPDSF_0065.
  (S)-Malate <=> Pyruvate + CO2. (S)-Malate + NADP+ <=> Pyruvate + CO2 + NADPH + H+ (R00216, EC 1.1.1.40). Catalysed by malate dehydrogenase (oxaloacetate-decarboxylating)(NADP+): YPDSF_2139.

Compounds on the reference map, across all species
H2O; CO2; Pyruvate; Oxaloacetate; L-Alanine; L-Aspartate; Phosphoenolpyruvate; D-Fructose 6-phosphate; Glycerone phosphate; D-Ribose 5-phosphate; D-Glyceraldehyde 3-phosphate; (S)-Malate; 3-Phospho-D-glycerate; D-Ribulose 5-phosphate; D-Xylulose 5-phosphate; 3-Phospho-D-glyceroyl phosphate; D-Erythrose 4-phosphate; D-Fructose 1,6-bisphosphate; Sedoheptulose 1,7-bisphosphate; D-Ribulose 1,5-bisphosphate; Sedoheptulose 7-phosphate

Modules complete in this genome
  CAM (Crassulacean acid metabolism), dark (M00168)

Related pathways
  Glycolysis / Gluconeogenesis; Phenylalanine, tyrosine and tryptophan biosynthesis; Glyoxylate and dicarboxylate metabolism; Other carbon fixation pathways
